SRR9222196.asm1 (Gibbons-Lab/2021_microbiome_course_data): Transport, Inner Membrane (part 2 of 2)
Organism: an organism or community that the file does not name
167 reactions and 116 genes.
The model file names no subsystems; reactions are grouped by the subsystem or pathway that their identifiers have in BiGG, VMH, KEGG or MetaCyc, so a group may be only a fragment of its pathway.

reaction | equation | compartment | EC | gene rule | PMID
Phosphatidylethanolamine transport via ABC system (n-C16:1, periplasm) | ATP [cytosol] + H2O [cytosol] + Phosphatidylethanolamine (dihexadec-9enoyl, n-C16:1) [cytosol] => ADP [cytosol] + H+ [cytosol] + Phosphatidylethanolamine (dihexadec-9enoyl, n-C16:1) [periplasm] + Phosphate [cytosol] | several | - | k141_16_62 | -
Phosphatidylethanolamine transport via ABC system (n-C18:1, periplasm) | ATP [cytosol] + H2O [cytosol] + Phosphatidylethanolamine (dioctadec-11-enoyl, n-C18:1) [cytosol] => ADP [cytosol] + H+ [cytosol] + Phosphatidylethanolamine (dioctadec-11-enoyl, n-C18:1) [periplasm] + Phosphate [cytosol] | several | - | k141_16_62 | -
Phosphatidylglycerol transport via ABC system (n-C12:0, periplasm) | ATP [cytosol] + H2O [cytosol] + Phosphatidylglycerol (didodecanoyl, n-C12:0) [cytosol] => ADP [cytosol] + H+ [cytosol] + Phosphatidylglycerol (didodecanoyl, n-C12:0) [periplasm] + Phosphate [cytosol] | several | - | k141_16_62 | -
Phosphatidylglycerol transport via ABC system (n-C14:0, periplasm) | ATP [cytosol] + H2O [cytosol] + Phosphatidylglycerol (ditetradecanoyl, n-C14:0) [cytosol] => ADP [cytosol] + H+ [cytosol] + Phosphatidylglycerol (ditetradecanoyl, n-C14:0) [periplasm] + Phosphate [cytosol] | several | - | k141_16_62 | -
Phosphatidylglycerol transport via ABC system (n-C14:1, periplasm) | ATP [cytosol] + H2O [cytosol] + Phosphatidylglycerol (ditetradec-7-enoyl, n-C14:1) [cytosol] => ADP [cytosol] + H+ [cytosol] + Phosphatidylglycerol (ditetradec-7-enoyl, n-C14:1) [periplasm] + Phosphate [cytosol] | several | - | k141_16_62 | -
Phosphatidylglycerol transport via ABC system (n-C16:0, periplasm) | ATP [cytosol] + H2O [cytosol] + Phosphatidylglycerol (dihexadecanoyl, n-C16:0) [cytosol] => ADP [cytosol] + H+ [cytosol] + Phosphatidylglycerol (dihexadecanoyl, n-C16:0) [periplasm] + Phosphate [cytosol] | several | - | k141_16_62 | -
Phosphatidylglycerol transport via ABC system (n-C16:1, periplasm) | ATP [cytosol] + H2O [cytosol] + Phosphatidylglycerol (dihexadec-9-enoyl, n-C16:1) [cytosol] => ADP [cytosol] + H+ [cytosol] + Phosphatidylglycerol (dihexadec-9-enoyl, n-C16:1) [periplasm] + Phosphate [cytosol] | several | - | k141_16_62 | -
Phosphatidylglycerol transport via ABC system (n-C18:0, periplasm) | ATP [cytosol] + H2O [cytosol] + Phosphatidylglycerol (dioctadecanoyl, n-C18:0) [cytosol] => ADP [cytosol] + H+ [cytosol] + Phosphatidylglycerol (dioctadecanoyl, n-C18:0) [periplasm] + Phosphate [cytosol] | several | - | k141_16_62 | -
Phosphatidylglycerol transport via ABC system (n-C18:1, periplasm) | ATP [cytosol] + H2O [cytosol] + Phosphatidylglycerol (dioctadec-11-enoyl, n-C18:1) [cytosol] => ADP [cytosol] + H+ [cytosol] + Phosphatidylglycerol (dioctadec-11-enoyl, n-C18:1) [periplasm] + Phosphate [cytosol] | several | - | k141_16_62 | -
Phosphatidylglycerophosphate transport via ABC system (n-C12:0, periplasm) | ATP [cytosol] + H2O [cytosol] + Phosphatidylglycerophosphate (didodecanoyl, n-C12:0) [cytosol] => ADP [cytosol] + H+ [cytosol] + Phosphatidylglycerophosphate (didodecanoyl, n-C12:0) [periplasm] + Phosphate [cytosol] | several | - | k141_16_62 | -
Phosphatidylglycerophosphate transport via ABC system (n-C14:1, periplasm) | ATP [cytosol] + H2O [cytosol] + Phosphatidylglycerophosphate (ditetradec-7-enoyl, n-C14:1) [cytosol] => ADP [cytosol] + H+ [cytosol] + Phosphatidylglycerophosphate (ditetradec-7-enoyl, n-C14:1) [periplasm] + Phosphate [cytosol] | several | - | k141_16_62 | -
Phosphatidylglycerophosphate transport via ABC system (n-C16:0, periplasm) | ATP [cytosol] + H2O [cytosol] + Phosphatidylglycerophosphate (dihexadecanoyl, n-C16:0) [cytosol] => ADP [cytosol] + H+ [cytosol] + Phosphatidylglycerophosphate (dihexadecanoyl, n-C16:0) [periplasm] + Phosphate [cytosol] | several | - | k141_16_62 | -
Phosphatidylglycerophosphate transport via ABC system (n-C16:1, periplasm) | ATP [cytosol] + H2O [cytosol] + Phosphatidylglycerophosphate (dihexadec-9-enoyl, n-C16:1) [cytosol] => ADP [cytosol] + H+ [cytosol] + Phosphatidylglycerophosphate (dihexadec-9-enoyl, n-C16:1) [periplasm] + Phosphate [cytosol] | several | - | k141_16_62 | -
Protoheme transport via ABC system  periplasm to cytosol | ATP [cytosol] + H2O [cytosol] + Protoheme [periplasm] => ADP [cytosol] + H+ [cytosol] + Protoheme [cytosol] + Phosphate [cytosol] | several | - | k141_23_20 and k141_38_18 | -
Phosphate transport in via three Na+ symporter (periplasm) | 3 Sodium [periplasm] + Phosphate [periplasm] => 3 Sodium [cytosol] + Phosphate [cytosol] | several | - | k141_16_78 | -
Pantothenate sodium symporter (periplasm) | Sodium [periplasm] + (R)-Pantothenate [periplasm] => Sodium [cytosol] + (R)-Pantothenate [cytosol] | several | - | k141_47_305 | -
Inorganic diphosphatase (one proton translocation) (periplasm) | H2O [cytosol] + Diphosphate [cytosol] => H+ [periplasm] + 2 Phosphate [cytosol] | several | 3.6.1.1 | k141_30_109 | -
Na+/Propionate symporter (periplasm) | Sodium [periplasm] + Propionate (n-C3:0) [periplasm] => Sodium [cytosol] + Propionate (n-C3:0) [cytosol] | several | - | k141_29_173 or k141_29_24 | -
L-Prolinylglycine (Pro-Gly) transport via ABC system (periplasm) | ATP [cytosol] + H2O [cytosol] + L-Prolinylglycine [periplasm] => ADP [cytosol] + H+ [cytosol] + Phosphate [cytosol] + L-Prolinylglycine [cytosol] | several | - | (k141_16_92 and k141_16_96 and k141_23_33 and k141_37_122) or (k141_16_92 and k141_16_96 and k141_37_122 and k141_37_378) or (k141_16_92 and k141_16_96 and k141_37_378 and k141_37_381) or (k141_16_96 and k141_23_33 and k141_37_378 and k141_37_381) or (k141_16_92 and k141_16_93 and k141_16_96 and k141_37_122 and k141_37_378) or (k141_16_92 and k141_16_93 and k141_16_96 and k141_37_378 and k141_37_381) or (k141_16_92 and k141_16_94 and k141_16_96 and k141_23_33 and k141_37_122) | -
L-proline transport via ABC system (periplasm) | ATP [cytosol] + H2O [cytosol] + L-Proline [periplasm] => ADP [cytosol] + H+ [cytosol] + Phosphate [cytosol] + L-Proline [cytosol] | several | - | k141_29_102 or (k141_29_101 and k141_29_102) or (k141_29_101 and k141_29_95) or (k141_29_102 and k141_29_96) or (k141_29_95 and k141_29_96) or (k141_30_101 and k141_30_102) or (k141_12_27 and k141_37_294 and k141_50_19) or (k141_23_7 and k141_23_9 and k141_28_139 and k141_28_141) | -
Na+/Proline-L symporter (periplasm) | Sodium [periplasm] + L-Proline [periplasm] => Sodium [cytosol] + L-Proline [cytosol] | several | - | k141_29_173 or k141_29_24 | -
Putrescine transport via ABC system (periplasm) | ATP [cytosol] + H2O [cytosol] + Putrescine [periplasm] => ADP [cytosol] + H+ [cytosol] + Phosphate [cytosol] + Putrescine [cytosol] | several | 3.6.3.31 | k141_12_16 or k141_13_106 or k141_13_109 or (k141_12_16 and k141_13_108) or (k141_12_17 and k141_13_108 and k141_28_79) or (k141_13_107 and k141_13_108 and k141_13_109) or (k141_13_107 and k141_13_108 and k141_28_79) or (k141_13_105 and k141_13_107 and k141_13_108 and k141_13_109) or (k141_13_106 and k141_13_107 and k141_13_108 and k141_13_109) or (k141_13_106 and k141_13_107 and k141_13_108 and k141_28_79) | -
P methyltoluene passive diffusion | P-methyltoluene [periplasm] => P-methyltoluene [cytosol] | several | - | - | -
R 3 Hydroxy acid transport diffusion C100   periplasm | 3 hydroxydecanoic acid [periplasm] <=> 3 hydroxydecanoic acid [cytosol] | several | - | - | -
R 3 Hydroxy acid transport diffusion C121d6   periplasm | 3 Hydroxydodecanoic 6 en acid [periplasm] <=> 3 Hydroxydodecanoic 6 en acid [cytosol] | several | - | - | -
R 3 Hydroxy acid transport diffusion C141   periplasm | 3 hydroxy 5Z tetradecenic acid [periplasm] <=> 3 hydroxy 5Z tetradecenic acid [cytosol] | several | - | - | -
R 3 Hydroxy acid transport diffusion C70   periplasm | 3 hydroxyheptanoic acid [periplasm] <=> 3 hydroxyheptanoic acid [cytosol] | several | - | - | -
R 3 Hydroxyphenyl acid transport diffusion C100   periplasm | 3 Hydroxy 10 phenyldecanoic acid [periplasm] <=> 3 Hydroxy 10 phenyldecanoic acid [cytosol] | several | - | - | -
R 3 Hydroxyphenyl acid transport diffusion C40   periplasm | 3 Hydroxyphenylbutanoic acid [periplasm] <=> 3 Hydroxyphenylbutanoic acid [cytosol] | several | - | - | -
R 3 Hydroxyphenyl acid transport diffusion C60   periplasm | 3 Hydroxy 6 phenylhexanoic acid [periplasm] <=> 3 Hydroxy 6 phenylhexanoic acid [cytosol] | several | - | - | -
R 3 Hydroxyphenyl acid transport diffusion C70   periplasm | 3 Hydroxy 7 phenylheptanoic acid [periplasm] <=> 3 Hydroxy 7 phenylheptanoic acid [cytosol] | several | - | - | -
R 3 Hydroxyacetylthio acid transport diffusion C40   periplasm | 3 Hydroxy 4 acetylthiobutanoic acid [periplasm] <=> 3 Hydroxy 4 acetylthiobutanoic acid [cytosol] | several | - | - | -
R 3 Hydroxyacetylthio acid transport diffusion C60   periplasm | 3 Hydroxy 6acetylthiohexanoic acid [periplasm] <=> 3 Hydroxy 6acetylthiohexanoic acid [cytosol] | several | - | - | -
D-ribose transport via ABC system (periplasm) | ATP [cytosol] + H2O [cytosol] + D-Ribose [periplasm] => ADP [cytosol] + H+ [cytosol] + Phosphate [cytosol] + D-Ribose [cytosol] | several | 3.6.3.17 | k141_47_154 or k141_47_156 or (k141_37_278 and k141_47_154) or (k141_47_154 and k141_47_157) or (k141_37_225 and k141_47_154 and k141_47_155) or (k141_47_154 and k141_47_155 and k141_47_156) or (k141_47_155 and k141_47_156 and k141_47_157) or (k141_47_154 and k141_47_155 and k141_47_156 and k141_47_157) | -
Salmochelin S4 transport via ABC system periplasm | ATP [cytosol] + H2O [cytosol] + Salmochelin-S4 [cytosol] => ADP [cytosol] + H+ [cytosol] + Phosphate [cytosol] + Salmochelin-S4 [periplasm] | several | - | k141_16_62 or k141_28_78 | -
Sulfite transport via ABC system (periplasm) | ATP [cytosol] + H2O [cytosol] + Sulfite [periplasm] => ADP [cytosol] + H+ [cytosol] + Phosphate [cytosol] + Sulfite [cytosol] | several | - | k141_16_44 or (k141_12_17 and k141_16_44) | -
Sulfate transport via sodium symport | Sodium [periplasm] + Sulfate [periplasm] => Sodium [cytosol] + Sulfate [cytosol] | several | - | k141_44_71 | -
Spermidine transport via ABC system (periplasm) | ATP [cytosol] + H2O [cytosol] + Spermidine [periplasm] => ADP [cytosol] + H+ [cytosol] + Phosphate [cytosol] + Spermidine [cytosol] | several | 3.6.3.31 | k141_12_16 or k141_13_106 or (k141_12_16 and k141_13_108) or (k141_12_17 and k141_13_108 and k141_28_79) or (k141_13_105 and k141_13_107 and k141_13_108 and k141_13_109) or (k141_13_106 and k141_13_107 and k141_13_108 and k141_13_109) | -
D-tartrate transport via proton symport (3 H) (periplasm) | 3 H+ [periplasm] + D-tartrate [periplasm] => 3 H+ [cytosol] + D-tartrate [cytosol] | several | - | k141_47_336 | -
L-threonine transport via ABC system (periplasm) | ATP [cytosol] + H2O [cytosol] + L-Threonine [periplasm] => ADP [cytosol] + H+ [cytosol] + Phosphate [cytosol] + L-Threonine [cytosol] | several | - | (k141_23_7 and k141_23_8 and k141_28_140 and k141_28_141) or (k141_23_11 and k141_23_7 and k141_23_8 and k141_28_140 and k141_28_141) | -
Trinitrotoluene transport via diffusion  periplasm to cytosol  irreversible | 2 4 6 Trinitrotoluene [periplasm] => 2 4 6 Trinitrotoluene [cytosol] | several | - | - | -
Toluene transport via diffusion | Toluene [periplasm] => Toluene [cytosol] | several | - | - | -
Tetracycline transport | H+ [periplasm] + Tetracycline [periplasm] => H+ [cytosol] + Tetracycline [cytosol] | several | - | - | -
Uracil transport in via proton symport (periplasm) | H+ [periplasm] + Uracil [periplasm] => H+ [cytosol] + Uracil [cytosol] | several | - | k141_15_69 | -
Autoinducer-2 ABC transporter | ATP [cytosol] + H2O [cytosol] + (2R,4S)-2-methyl-2,3,3,4-tetrahydroxytetrahydrofuran [periplasm] => ADP [cytosol] + H+ [cytosol] + (2R,4S)-2-methyl-2,3,3,4-tetrahydroxytetrahydrofuran [cytosol] + Phosphate [cytosol] | several | - | k141_37_278 | -
Quorum signal AI-2 exporter | (2R,4S)-2-methyl-2,3,3,4-tetrahydroxytetrahydrofuran [cytosol] => (2R,4S)-2-methyl-2,3,3,4-tetrahydroxytetrahydrofuran [periplasm] | several | - | - | -
Lysine/Cadaverine antiporter (periplasm) | 1,5-Diaminopentane [cytosol] + H+ [periplasm] + L-Lysine [periplasm] => 1,5-Diaminopentane [periplasm] + H+ [cytosol] + L-Lysine [cytosol] | several | - | k141_29_154 or k141_29_43 | -
L-lysine transport out via proton antiport (cytoplasm to periplasm) | H+ [periplasm] + L-Lysine [cytosol] => H+ [cytosol] + L-Lysine [periplasm] | several | - | - | -
L-lysine transport via ABC system (periplasm) | ATP [cytosol] + H2O [cytosol] + L-Lysine [periplasm] => ADP [cytosol] + H+ [cytosol] + L-Lysine [cytosol] + Phosphate [cytosol] | several | 3.6.3.21 | k141_12_26 or k141_50_20 or (k141_12_26 and k141_12_27) or (k141_12_27 and k141_50_19) or (k141_37_208 and k141_37_210) or (k141_37_208 and k141_37_293) or (k141_37_293 and k141_37_295) or (k141_37_295 and k141_50_20) or (k141_12_24 and k141_12_26 and k141_12_27 and k141_37_294) | -
Cadmium (Cd+2) transport out via proton antiport (periplasm) | Cadmium [cytosol] + H+ [periplasm] + Potassium [periplasm] => Cadmium [periplasm] + H+ [cytosol] + Potassium [cytosol] | several | - | k141_47_371 or (k141_16_89 and k141_47_371) | -
Ammonium transport out via K+ antiport (periplasm) | Potassium [cytosol] + Ammonium [periplasm] => Potassium [periplasm] + Ammonium [cytosol] | several | - | k141_28_21 | -
Cobalt transport out via proton antiporter (periplasm) | Co2+ [cytosol] + H+ [periplasm] + Potassium [periplasm] => Co2+ [periplasm] + H+ [cytosol] + Potassium [cytosol] | several | - | k141_47_371 or (k141_16_89 and k141_47_371) | -
Iron(II) transport out via antiport (periplasm) | Fe2+ [cytosol] + H+ [periplasm] + Potassium [periplasm] => Fe2+ [periplasm] + H+ [cytosol] + Potassium [cytosol] | several | - | k141_47_371 or (k141_16_89 and k141_47_371) | -
Iron (II) transport via ABC system (GTP) (periplasm) | Fe2+ [periplasm] + GTP [cytosol] + H2O [cytosol] => Fe2+ [cytosol] + GDP [cytosol] + H+ [cytosol] + Phosphate [cytosol] | several | - | k141_15_60 or k141_16_100 | -
H+/K+ gastric/non-gastric P-ATPase and ABC ATPase (periplasm) | ATP [cytosol] + H2O [cytosol] + Potassium [periplasm] => ADP [cytosol] + H+ [periplasm] + Potassium [cytosol] + Phosphate [cytosol] | several | 3.6.3.10, 3.6.3.12 | k141_22_6 and k141_22_7 and k141_22_8 | -
Nickel transport out via antiport (periplasm) | H+ [periplasm] + Potassium [periplasm] + Nickel [cytosol] => H+ [cytosol] + Potassium [cytosol] + Nickel [periplasm] | several | - | k141_47_371 or (k141_16_89 and k141_47_371) | -
Zinc transport out via antiport (periplasm) | H+ [periplasm] + Potassium [periplasm] + Zinc [cytosol] => H+ [cytosol] + Potassium [cytosol] + Zinc [periplasm] | several | - | k141_47_371 or (k141_16_89 and k141_47_371) | -
Choline transport via ABC system (periplasm) | ATP [cytosol] + Choline [periplasm] + H2O [cytosol] => ADP [cytosol] + Choline [cytosol] + H+ [cytosol] + Phosphate [cytosol] | several | - | (k141_29_101 and k141_29_102) or (k141_30_101 and k141_30_102) or (k141_29_101 and k141_30_101 and k141_30_102) or (k141_29_96 and k141_30_101 and k141_30_102) | -
Choline transport via proton antiport (periplasm) | Choline [cytosol] + H+ [periplasm] => Choline [periplasm] + H+ [cytosol] | several | - | k141_47_128 | -
Chromate transport via ABC system (periplasm) | ATP [cytosol] + Chromate [periplasm] + H2O [cytosol] => ADP [cytosol] + Chromate [cytosol] + H+ [cytosol] + Phosphate [cytosol] | several | - | k141_16_44 or (k141_12_17 and k141_16_44) | -
Chromate transport out via proton antiport (cytoplasm to periplasm) | Chromate [cytosol] + H+ [periplasm] => Chromate [periplasm] + H+ [cytosol] | several | - | k141_23_15 | -
L-cysteine export via ABC system (cytoplasm to periplasm) | ATP [cytosol] + L-Cysteine [cytosol] + H2O [cytosol] => ADP [cytosol] + L-Cysteine [periplasm] + H+ [cytosol] + Phosphate [cytosol] | several | 3.6.3.21 | k141_28_78 or k141_38_50 or k141_47_586 | -
L-cysteine uptake via ABC system (periplasm) | ATP [cytosol] + L-Cysteine [periplasm] + H2O [cytosol] => ADP [cytosol] + L-Cysteine [cytosol] + H+ [cytosol] + Phosphate [cytosol] | several | 3.6.3.21 | (k141_12_26 and k141_12_27 and k141_37_295) or (k141_12_26 and k141_37_293 and k141_50_18) | -
D-arabinose transport via ABC system (periplasm) | D Arabinose [periplasm] + ATP [cytosol] + H2O [cytosol] => ADP [cytosol] + D Arabinose [cytosol] + H+ [cytosol] + Phosphate [cytosol] | several | - | k141_47_155 | -
D-arabinose transport via proton antiport (periplasm) | D Arabinose [cytosol] + H+ [periplasm] => D Arabinose [periplasm] + H+ [cytosol] | several | - | - | -
Glycine betaine transport via ABC system (periplasm) | ATP [cytosol] + Glycine betaine [periplasm] + H2O [cytosol] => ADP [cytosol] + Glycine betaine [cytosol] + H+ [cytosol] + Phosphate [cytosol] | several | - | (k141_29_101 and k141_29_102) or (k141_29_102 and k141_29_96) or (k141_30_101 and k141_30_102) or (k141_29_101 and k141_30_101 and k141_30_102) or (k141_29_96 and k141_30_101 and k141_30_102) | -
Glycine betaine transport via proton antiport (periplasm) | Glycine betaine [cytosol] + H+ [periplasm] => Glycine betaine [periplasm] + H+ [cytosol] | several | - | k141_47_128 | -
Glutathione export via ABC system (cytoplasm to periplasm) | ATP [cytosol] + Reduced glutathione [cytosol] + H2O [cytosol] => ADP [cytosol] + Reduced glutathione [periplasm] + H+ [cytosol] + Phosphate [cytosol] | several | - | k141_16_62 or k141_28_78 or k141_38_50 or k141_47_586 | -
Reduced glutathione via ABC system (periplasm) | ATP [cytosol] + Reduced glutathione [periplasm] + H2O [cytosol] => ADP [cytosol] + Reduced glutathione [cytosol] + H+ [cytosol] + Phosphate [cytosol] | several | - | (k141_16_92 and k141_16_96 and k141_23_33) or (k141_16_92 and k141_23_33 and k141_37_381) or (k141_16_92 and k141_23_33 and k141_37_478) | -
L-isoleucine transport via ABC system (periplasm) | ATP [cytosol] + H2O [cytosol] + L-Isoleucine [periplasm] => ADP [cytosol] + H+ [cytosol] + L-Isoleucine [cytosol] + Phosphate [cytosol] | several | - | (k141_12_27 and k141_37_294 and k141_50_19) or (k141_23_7 and k141_23_8 and k141_28_140 and k141_28_141) or (k141_23_11 and k141_23_7 and k141_23_8 and k141_28_140 and k141_28_141) or (k141_23_8 and k141_28_138 and k141_28_140 and k141_28_141 and k141_47_226) | -
L-isoleucine transport out via proton antiport (periplasm) | H+ [periplasm] + L-Isoleucine [cytosol] => H+ [cytosol] + L-Isoleucine [periplasm] | several | - | - | -
L-isoleucine reversible transport via proton symport (periplasm) | H+ [periplasm] + L-Isoleucine [periplasm] => H+ [cytosol] + L-Isoleucine [cytosol] | several | - | k141_47_107 | -
Manganese transport in via permease (no H+) | Manganese [cytosol] => Manganese [periplasm] | several | - | k141_29_49 | -
Manganese (Mn+2) transport in via proton symport (periplasm) | H+ [periplasm] + Manganese [periplasm] => H+ [cytosol] + Manganese [cytosol] | several | - | k141_42_91 | -
L-valine transport via ABC system (periplasm) | ATP [cytosol] + H2O [cytosol] + L-Valine [periplasm] => ADP [cytosol] + H+ [cytosol] + Phosphate [cytosol] + L-Valine [cytosol] | several | - | (k141_12_27 and k141_37_294 and k141_50_19) or (k141_23_7 and k141_23_8 and k141_28_140 and k141_28_141) or (k141_23_11 and k141_23_7 and k141_23_8 and k141_28_140 and k141_28_141) or (k141_23_8 and k141_28_138 and k141_28_140 and k141_28_141 and k141_47_226) | -
L-valine transport out via proton antiport (periplasm) | H+ [periplasm] + L-Valine [cytosol] => H+ [cytosol] + L-Valine [periplasm] | several | - | - | -
L-valine reversible transport via proton symport (periplasm) | H+ [periplasm] + L-Valine [periplasm] => H+ [cytosol] + L-Valine [cytosol] | several | - | k141_47_107 | -